# De Novo Triacylglycerol Biosynthesis TG(22:0/18:3(9Z,12Z,15Z)/24:1(15Z)) (PW135981)

Organism: Mus musculus
Category: Metabolic
Propagated by homology from PW020824

## Description
A triglyceride (TG, triacylglycerol, TAG, or triacylglyceride) is an ester derived from glycerol and three fatty acids. Triglycerides are the main constituents of body fat in humans and other animals, as well as vegetable fat. They are also present in the blood to enable the bidirectional transference of adipose fat and blood glucose from the liver, and are a major component of human skin oils. (Wikipedia) De novo biosynthesis of triglycerides is also known as the phosphatidic acid pathway, and it is mainly associated with the liver and adipose tissue. All membrane-localized enzymes are coloured dark green in the image. First, dihydroxyacetone phosphate (or glycerone phosphate) from glycolysis is used by the cytosolic enzyme glycerol-3-phosphate dehydrogenase [NAD(+)] to synthesize sn-glycerol 3-phosphate. Second, the mitochondrial outer membrane enzyme glycerol-3-phosphate acyltransferase esterifies an acyl-group to the sn-1 position of sn-glycerol 3-phosphate to form 1-acyl-sn-glycerol 3-phosphate (lysophosphatidic acid or LPA). The next three steps are localized to the endoplasmic reticulum membrane. The enzyme 1-acyl-sn-glycerol-3-phosphate acyltransferase converts LPA into phosphatidic acid (1,2-diacyl-sn-glycerol 3-phosphate) by esterifying an acyl-group to the sn-2 position of the glycerol backbone. Next, magnesium-dependent phosphatidate phosphatase catalyzes the conversion of phosphatidic acid into diacylglycerol. Last, the enzyme diacylglycerol O-acyltransferase synthesizes triacylglycerol from diacylglycerol and a fatty acyl-CoA.

## Reactions among these elements
1. Dihydroxyacetone phosphate + NADH => Glycerol 3-phosphate + NAD; enzyme: Glycerol-3-phosphate dehydrogenase [NAD(+)], cytoplasmic (Gpd1)
2. Docosanoyl-CoA + Glycerol 3-phosphate => Coenzyme A + LysoPA(22:0/0:0); enzyme: Glycerol-3-phosphate acyltransferase (Gpam)
3. LysoPA(22:0/0:0) + α-Linolenoyl-CoA => Coenzyme A + PA(22:0/18:3(9Z,12Z,15Z)); enzyme: 1-Acyl-sn-glycerol-3-phosphate acyltransferase
4. PA(22:0/18:3(9Z,12Z,15Z)) + Water => DG(22:0/18:3(9Z,12Z,15Z)/0:0) + Phosphate; enzyme: Phosphatidate phosphatase
5. DG(22:0/18:3(9Z,12Z,15Z)/0:0) + Nervonoyl-CoA => TG(22:0/18:3(9Z,12Z,15Z)/24:1(15Z)) + Coenzyme A; enzyme: Diacylglycerol O-acyltransferase

## Proteins
Glycerol-3-phosphate dehydrogenase [NAD(+)], cytoplasmic (Gpd1, P13707); Glycerol-3-phosphate dehydrogenase [NAD(+)], cytoplasmic (Gpd1, Q5DTS5); Glycerol-3-phosphate acyltransferase; 1-acyl-sn-glycerol-3-phosphate acyltransferase

## Genes in the diagram
Gpam, Agpat1, Lpin1, Dgat1

## Metabolites
Coenzyme A; DG(22:0/18:3(9Z,12Z,15Z)/0:0); Dihydroxyacetone phosphate; Docosanoyl-CoA; Glycerol 3-phosphate; Hydrogen Ion; LysoPA(22:0/0:0); NAD; NADH; Nervonoyl-CoA; PA(22:0/18:3(9Z,12Z,15Z)); Phosphate; TG(22:0/18:3(9Z,12Z,15Z)/24:1(15Z)); Water; α-Linolenoyl-CoA